A KEGG organism pathway
Organism: Escherichia coli NA114 (UPEC) (Prokaryotes > Bacteria > Enterobacteria > Escherichia)
Derived from the reference map by orthology, which does not show that the pathway is active here.

## Genes
* ECNA114_0244: Putative Flagellin protein [K02406]
* ECNA114_3500: Putative flagellin [K02406]
* yadN (ECNA114_0130): Putative fimbrial protein [K07345]
* ECNA114_0140: putative fimbrial usher protein [K07345]
* fimA (ECNA114_1597): type 1 fimbrial protein [K07345]
* ECNA114_4559: Putative type 1 fimbriae major subunit FimA [K07345]

The pathway described above: Shigellosis - Escherichia coli NA114 (UPEC)
KEGG pathway ena05131
Class: Human Diseases > Infectious disease: bacterial
